One subsystem of Lactobacillus agilis strain UMNLA3 (Tjmoutinho/Lactobacillus), a genome-scale metabolic model of Ligilactobacillus agilis: 11 reactions and 10 genes.
The model file names no subsystems; reactions are grouped by the subsystem or pathway that their identifiers have in BiGG, VMH, KEGG or MetaCyc, so a group may be only a fragment of its pathway.

- H2O + 5-Methylthioadenosine <-> Adenine + 5-Methylthio-D-ribose in the cytosol. Methylthioadenosine methylthioribohydrolase (EC 3.2.2.16, 3.2.2.9), encoded by 1601_._12_._peg_._945 and 1601_._12_._peg_._945.
- H2O + S-Adenosyl-homocysteine <-> Adenine + S-Ribosylhomocysteine in the cytosol. S-Adenosyl-L-homocysteine homocysteinylribohydrolase (EC 3.2.2.9), encoded by 1601_._12_._peg_._945 and 1601_._12_._peg_._945.
- H2S + O-Acetyl-L-serine -> Acetate + L-Cysteine in the cytosol. O3-acetyl-L-serine:hydrogen-sulfide 2-amino-2-carboxyethyltransferase (EC 2.5.1.47, 2.5.1.65), encoded by 1601_._12_._peg_._749.
- Acetyl-CoA + L-Homoserine -> CoA + O-Acetyl-L-homoserine in the cytosol. Acetyl-CoA:L-homoserine O-acetyltransferase (EC 2.3.1.31), encoded by 1601_._12_._peg_._1074.
- H2S2O3 + O-Acetyl-L-homoserine + trdrd -> Acetate + H+ + Sulfite + Homocysteine + trdox in the cytosol. O-acetyl-L-homoserine acetate-lyase (L-homocysteine forming), encoded by 1601_._12_._peg_._460.
- S-Adenosyl-L-methionine + Homocysteine -> S-Adenosyl-homocysteine + L-Methionine + H+ in the cytosol. S-Adenosyl-L-methionine:L-homocysteine S-methyltransferase (EC 2.1.1.10), encoded by 1601_._12_._peg_._1510.
- H2O + ATP + L-Methionine -> Phosphate + PPi + S-Adenosyl-L-methionine + H+ in the cytosol. ATP:L-methionine S-adenosyltransferase (EC 2.5.1.6), encoded by 1601_._12_._peg_._2051.
- H2S + O-Acetyl-L-homoserine -> Acetate + Homocysteine in the cytosol. O-acetyl-L-homoserine:hydrogen sulfide S-(3-amino-3-carboxypropyl)transferase (EC 2.5.1.49, 4.2.99.10), encoded by 1601_._12_._peg_._460.
- NAD + 3-Mercaptolactate <-> NADH + H+ + Mercaptopyruvate in the cytosol. 3-Mercaptolactate:NAD+ oxidoreductase (EC 1.1.1.27), encoded by 1601_._12_._peg_._1986 or 1601_._12_._peg_._419.
- Succinyl-CoA + L-Homoserine -> CoA + O-Succinyl-L-homoserine in the cytosol. Succinyl-CoA:L-homoserine O-succinyltransferase (EC 2.3.1.46), encoded by 1601_._12_._peg_._459 or 1601_._12_._peg_._748.
- H2S + O-Succinyl-L-homoserine -> Succinate + Homocysteine in the cytosol. O4-succinyl-L-homoserine:hydrogen sulfide S-(3-amino-3-carboxypropyl)transferase (EC 2.5.1.-, 2.5.1.48), encoded by 1601_._12_._peg_._460.

Subsystem: Cysteine and methionine metabolism